One subsystem of Ligilactobacillus_salivarius_MAG_01__testmultiplegenomes.RAST.fbamodel (TheMEMOLab/SalmonMicrobialGenomeAtlas_SMGA), a genome-scale metabolic model of Ligilactobacillus salivarius: 5 reactions and 4 genes.
The model file names no subsystems; reactions are grouped by the subsystem or pathway that their identifiers have in BiGG, VMH, KEGG or MetaCyc, so a group may be only a fragment of its pathway.

1. sn-Glycero-3-phosphocholine glycerophosphohydrolase, EC 3.1.4.2, 3.1.4.46
   H2O + Glycerophosphocholine => H+ + Glycerol-3-phosphate + Choline  (cytosol_0)
   Genes: Ligilactobacillus_salivarius_MAG_01__testmultiplegenomes.RAST.CDS.259 or Ligilactobacillus_salivarius_MAG_01__testmultiplegenomes.RAST.CDS.1550

2. sn-Glycerol-3-phosphate:NADP+ 2-oxidoreductase, EC 1.1.1.94
   NADP + Glycerol-3-phosphate <=> NADPH + H+ + Glycerone-phosphate  (cytosol_0)
   Genes: Ligilactobacillus_salivarius_MAG_01__testmultiplegenomes.RAST.CDS.1381

3. sn-Glycerol-3-phosphate:NAD+ 2-oxidoreductase, EC 1.1.1.8, 1.1.1.94
   NAD + Glycerol-3-phosphate <=> NADH + H+ + Glycerone-phosphate  (cytosol_0)
   Genes: Ligilactobacillus_salivarius_MAG_01__testmultiplegenomes.RAST.CDS.1381

4. sn-Glycerol-3-phosphate:(acceptor) 2-oxidoreductase, EC 1.1.5.3, 1.1.99.5
   FAD + H+ + Glycerol-3-phosphate <=> Glycerone-phosphate + FADH2  (cytosol_0)
   Genes: Ligilactobacillus_salivarius_MAG_01__testmultiplegenomes.RAST.CDS.1009

5. sn-Glycero-3-phosphoethanolamine glycerophosphohydrolase, EC 3.1.4.2, 3.1.4.46
   H2O + Glycerophosphoethanolamine => H+ + Glycerol-3-phosphate + Aminoethanol  (cytosol_0)
   Genes: Ligilactobacillus_salivarius_MAG_01__testmultiplegenomes.RAST.CDS.1550 or Ligilactobacillus_salivarius_MAG_01__testmultiplegenomes.RAST.CDS.259

Genes: Ligilactobacillus_salivarius_MAG_01__testmultiplegenomes.RAST.CDS.1381, Ligilactobacillus_salivarius_MAG_01__testmultiplegenomes.RAST.CDS.1009, Ligilactobacillus_salivarius_MAG_01__testmultiplegenomes.RAST.CDS.259, Ligilactobacillus_salivarius_MAG_01__testmultiplegenomes.RAST.CDS.1550

Subsystem: Glycerophospholipid metabolism